Glycerophospholipid metabolism in an organism or community that the file does not name (part 3 of 5)
Subsystem of Lu2021_Ylipolytica_MODEL2109130007 (rpazuki/Organisms-Of-Interest), a genome-scale metabolic model of an organism or community that the file does not name. It holds 564 reactions and 34 genes.

reaction | equation | compartment | EC | gene rule | PMID
r_2670: MLCL (2-18:1, 3-16:0, 4-16:1):PC (1-18:0, 2-16:1) acyltransferase, mitochondrial membrane | monolysocardiolipin (2-18:1, 3-16:0, 4-16:1) + phosphatidylcholine (1-18:0, 2-16:1) <=> cardiolipin (1-16:1, 2-18:1, 3-16:0, 4-16:1) + 1-acylglycerophosphocholine (18:0) | mitochondrial membrane | 2.3.1.23 | YPR140W [Yarrowia_lipolytica@Seq_1291] | 22345606
r_2674: MLCL (2-18:1, 3-16:0, 4-16:1):PC (1-18:0, 2-18:1) acyltransferase, mitochondrial membrane | monolysocardiolipin (2-18:1, 3-16:0, 4-16:1) + phosphatidylcholine (1-18:0, 2-18:1) <=> 1-acylglycerophosphocholine (18:0) + cardiolipin (1-18:1, 2-18:1, 3-16:0, 4-16:1) | mitochondrial membrane | 2.3.1.23 | YPR140W [Yarrowia_lipolytica@Seq_1291] | 22345606
r_2682: MLCL (2-18:1, 3-16:1, 4-16:1):PC (1-18:0, 2-18:1) acyltransferase, mitochondrial membrane | monolysocardiolipin (2-18:1, 3-16:1, 4-16:1) + phosphatidylcholine (1-18:0, 2-18:1) <=> 1-acylglycerophosphocholine (18:0) + cardiolipin (1-18:1, 2-18:1, 3-16:1, 4-16:1) | mitochondrial membrane | 2.3.1.23 | YPR140W [Yarrowia_lipolytica@Seq_1291] | 22345606
r_2686: MLCL (2-18:1, 3-18:0, 4-16:1):PC (1-18:0, 2-16:1) acyltransferase, mitochondrial membrane | monolysocardiolipin (2-18:1, 3-18:0, 4-16:1) + phosphatidylcholine (1-18:0, 2-16:1) <=> cardiolipin (1-16:1, 2-18:1, 3-18:0, 4-16:1) + 1-acylglycerophosphocholine (18:0) | mitochondrial membrane | 2.3.1.23 | YPR140W [Yarrowia_lipolytica@Seq_1291] | 22345606
r_2618: CL (1-16:1, 2-18:1, 3-18:0, 4-16:1) phospholipase (3-position), mitochondrial membrane | H2O + cardiolipin (1-16:1, 2-18:1, 3-18:0, 4-16:1) => H+ + stearate + monolysocardiolipin (1-16:1, 2-18:1, 4-16:1) | mitochondrial membrane | 3.5.1.- | YGR110W [Yarrowia_lipolytica@Seq_4622] | 22345606
r_2800: MLCL (1-16:1, 2-18:1, 4-16:1):PC (1-16:0, 2-18:1) acyltransferase, mitochondrial membrane | monolysocardiolipin (1-16:1, 2-18:1, 4-16:1) + phosphatidylcholine (1-16:0, 2-18:1) <=> cardiolipin (1-16:1, 2-18:1, 3-18:1, 4-16:1) + 1-acylglycerophosphocholine (16:0) | mitochondrial membrane | 2.3.1.23 | YPR140W [Yarrowia_lipolytica@Seq_1291] | 22345606
r_2692: MLCL (2-18:1, 3-18:1, 4-16:1):PC (1-16:0, 2-16:1) acyltransferase, mitochondrial membrane | monolysocardiolipin (2-18:1, 3-18:1, 4-16:1) + phosphatidylcholine (1-16:0, 2-16:1) <=> cardiolipin (1-16:1, 2-18:1, 3-18:1, 4-16:1) + 1-acylglycerophosphocholine (16:0) | mitochondrial membrane | 2.3.1.23 | YPR140W [Yarrowia_lipolytica@Seq_1291] | 22345606
r_2693: MLCL (2-18:1, 3-18:1, 4-16:1):PC (1-16:1, 2-16:1) acyltransferase, mitochondrial membrane | monolysocardiolipin (2-18:1, 3-18:1, 4-16:1) + phosphatidylcholine (1-16:1, 2-16:1) <=> cardiolipin (1-16:1, 2-18:1, 3-18:1, 4-16:1) + 1-acylglycerophosphocholine (16:1) | mitochondrial membrane | 2.3.1.23 | YPR140W [Yarrowia_lipolytica@Seq_1291] | 22345606
r_2694: MLCL (2-18:1, 3-18:1, 4-16:1):PC (1-18:0, 2-16:1) acyltransferase, mitochondrial membrane | monolysocardiolipin (2-18:1, 3-18:1, 4-16:1) + phosphatidylcholine (1-18:0, 2-16:1) <=> cardiolipin (1-16:1, 2-18:1, 3-18:1, 4-16:1) + 1-acylglycerophosphocholine (18:0) | mitochondrial membrane | 2.3.1.23 | YPR140W [Yarrowia_lipolytica@Seq_1291] | 22345606
r_2695: MLCL (2-18:1, 3-18:1, 4-16:1):PC (1-18:1, 2-16:1) acyltransferase, mitochondrial membrane | monolysocardiolipin (2-18:1, 3-18:1, 4-16:1) + phosphatidylcholine (1-18:1, 2-16:1) <=> cardiolipin (1-16:1, 2-18:1, 3-18:1, 4-16:1) + 1-acylglycerophosphocholine (18:1) | mitochondrial membrane | 2.3.1.23 | YPR140W [Yarrowia_lipolytica@Seq_1291] | 22345606
r_2801: MLCL (1-16:1, 2-18:1, 4-16:1):PC (1-16:1, 2-18:1) acyltransferase, mitochondrial membrane | monolysocardiolipin (1-16:1, 2-18:1, 4-16:1) + phosphatidylcholine (1-16:1, 2-18:1) <=> cardiolipin (1-16:1, 2-18:1, 3-18:1, 4-16:1) + 1-acylglycerophosphocholine (16:1) | mitochondrial membrane | 2.3.1.23 | YPR140W [Yarrowia_lipolytica@Seq_1291] | 22345606
r_2802: MLCL (1-16:1, 2-18:1, 4-16:1):PC (1-18:0, 2-18:1) acyltransferase, mitochondrial membrane | monolysocardiolipin (1-16:1, 2-18:1, 4-16:1) + phosphatidylcholine (1-18:0, 2-18:1) <=> cardiolipin (1-16:1, 2-18:1, 3-18:1, 4-16:1) + 1-acylglycerophosphocholine (18:0) | mitochondrial membrane | 2.3.1.23 | YPR140W [Yarrowia_lipolytica@Seq_1291] | 22345606
r_2803: MLCL (1-16:1, 2-18:1, 4-16:1):PC (1-18:1, 2-18:1) acyltransferase, mitochondrial membrane | monolysocardiolipin (1-16:1, 2-18:1, 4-16:1) + phosphatidylcholine (1-18:1, 2-18:1) <=> cardiolipin (1-16:1, 2-18:1, 3-18:1, 4-16:1) + 1-acylglycerophosphocholine (18:1) | mitochondrial membrane | 2.3.1.23 | YPR140W [Yarrowia_lipolytica@Seq_1291] | 22345606
r_2675: MLCL (2-18:1, 3-16:0, 4-16:1):PC (1-18:1, 2-18:1) acyltransferase, mitochondrial membrane | monolysocardiolipin (2-18:1, 3-16:0, 4-16:1) + phosphatidylcholine (1-18:1, 2-18:1) <=> 1-acylglycerophosphocholine (18:1) + cardiolipin (1-18:1, 2-18:1, 3-16:0, 4-16:1) | mitochondrial membrane | 2.3.1.23 | YPR140W [Yarrowia_lipolytica@Seq_1291] | 22345606
r_2683: MLCL (2-18:1, 3-16:1, 4-16:1):PC (1-18:1, 2-18:1) acyltransferase, mitochondrial membrane | monolysocardiolipin (2-18:1, 3-16:1, 4-16:1) + phosphatidylcholine (1-18:1, 2-18:1) <=> 1-acylglycerophosphocholine (18:1) + cardiolipin (1-18:1, 2-18:1, 3-16:1, 4-16:1) | mitochondrial membrane | 2.3.1.23 | YPR140W [Yarrowia_lipolytica@Seq_1291] | 22345606
r_2687: MLCL (2-18:1, 3-18:0, 4-16:1):PC (1-18:1, 2-16:1) acyltransferase, mitochondrial membrane | monolysocardiolipin (2-18:1, 3-18:0, 4-16:1) + phosphatidylcholine (1-18:1, 2-16:1) <=> cardiolipin (1-16:1, 2-18:1, 3-18:0, 4-16:1) + 1-acylglycerophosphocholine (18:1) | mitochondrial membrane | 2.3.1.23 | YPR140W [Yarrowia_lipolytica@Seq_1291] | 22345606
r_2684: MLCL (2-18:1, 3-18:0, 4-16:1):PC (1-16:0, 2-16:1) acyltransferase, mitochondrial membrane | monolysocardiolipin (2-18:1, 3-18:0, 4-16:1) + phosphatidylcholine (1-16:0, 2-16:1) <=> cardiolipin (1-16:1, 2-18:1, 3-18:0, 4-16:1) + 1-acylglycerophosphocholine (16:0) | mitochondrial membrane | 2.3.1.23 | YPR140W [Yarrowia_lipolytica@Seq_1291] | 22345606
r_2685: MLCL (2-18:1, 3-18:0, 4-16:1):PC (1-16:1, 2-16:1) acyltransferase, mitochondrial membrane | monolysocardiolipin (2-18:1, 3-18:0, 4-16:1) + phosphatidylcholine (1-16:1, 2-16:1) <=> cardiolipin (1-16:1, 2-18:1, 3-18:0, 4-16:1) + 1-acylglycerophosphocholine (16:1) | mitochondrial membrane | 2.3.1.23 | YPR140W [Yarrowia_lipolytica@Seq_1291] | 22345606
r_2673: MLCL (2-18:1, 3-16:0, 4-16:1):PC (1-16:1, 2-18:1) acyltransferase, mitochondrial membrane | monolysocardiolipin (2-18:1, 3-16:0, 4-16:1) + phosphatidylcholine (1-16:1, 2-18:1) <=> 1-acylglycerophosphocholine (16:1) + cardiolipin (1-18:1, 2-18:1, 3-16:0, 4-16:1) | mitochondrial membrane | 2.3.1.23 | YPR140W [Yarrowia_lipolytica@Seq_1291] | 22345606
r_2681: MLCL (2-18:1, 3-16:1, 4-16:1):PC (1-16:1, 2-18:1) acyltransferase, mitochondrial membrane | monolysocardiolipin (2-18:1, 3-16:1, 4-16:1) + phosphatidylcholine (1-16:1, 2-18:1) <=> 1-acylglycerophosphocholine (16:1) + cardiolipin (1-18:1, 2-18:1, 3-16:1, 4-16:1) | mitochondrial membrane | 2.3.1.23 | YPR140W [Yarrowia_lipolytica@Seq_1291] | 22345606
r_2689: MLCL (2-18:1, 3-18:0, 4-16:1):PC (1-16:1, 2-18:1) acyltransferase, mitochondrial membrane | monolysocardiolipin (2-18:1, 3-18:0, 4-16:1) + phosphatidylcholine (1-16:1, 2-18:1) <=> 1-acylglycerophosphocholine (16:1) + cardiolipin (1-18:1, 2-18:1, 3-18:0, 4-16:1) | mitochondrial membrane | 2.3.1.23 | YPR140W [Yarrowia_lipolytica@Seq_1291] | 22345606
r_2697: MLCL (2-18:1, 3-18:1, 4-16:1):PC (1-16:1, 2-18:1) acyltransferase, mitochondrial membrane | monolysocardiolipin (2-18:1, 3-18:1, 4-16:1) + phosphatidylcholine (1-16:1, 2-18:1) <=> 1-acylglycerophosphocholine (16:1) + cardiolipin (1-18:1, 2-18:1, 3-18:1, 4-16:1) | mitochondrial membrane | 2.3.1.23 | YPR140W [Yarrowia_lipolytica@Seq_1291] | 22345606
r_2701: MLCL (2-18:1, 3-16:0, 4-18:1):PC (1-16:1, 2-16:1) acyltransferase, mitochondrial membrane | monolysocardiolipin (2-18:1, 3-16:0, 4-18:1) + phosphatidylcholine (1-16:1, 2-16:1) <=> cardiolipin (1-16:1, 2-18:1, 3-16:0, 4-18:1) + 1-acylglycerophosphocholine (16:1) | mitochondrial membrane | 2.3.1.23 | YPR140W [Yarrowia_lipolytica@Seq_1291] | 22345606
r_2619: CL (1-16:1, 2-18:1, 3-16:0, 4-18:1) phospholipase (3-position), mitochondrial membrane | H2O + cardiolipin (1-16:1, 2-18:1, 3-16:0, 4-18:1) => H+ + palmitate + monolysocardiolipin (1-16:1, 2-18:1, 4-18:1) | mitochondrial membrane | 3.5.1.- | YGR110W [Yarrowia_lipolytica@Seq_4622] | 22345606
r_2804: MLCL (1-16:1, 2-18:1, 4-18:1):PC (1-16:0, 2-16:1) acyltransferase, mitochondrial membrane | monolysocardiolipin (1-16:1, 2-18:1, 4-18:1) + phosphatidylcholine (1-16:0, 2-16:1) <=> cardiolipin (1-16:1, 2-18:1, 3-16:1, 4-18:1) + 1-acylglycerophosphocholine (16:0) | mitochondrial membrane | 2.3.1.23 | YPR140W [Yarrowia_lipolytica@Seq_1291] | 22345606
r_2708: MLCL (2-18:1, 3-16:1, 4-18:1):PC (1-16:0, 2-16:1) acyltransferase, mitochondrial membrane | monolysocardiolipin (2-18:1, 3-16:1, 4-18:1) + phosphatidylcholine (1-16:0, 2-16:1) <=> cardiolipin (1-16:1, 2-18:1, 3-16:1, 4-18:1) + 1-acylglycerophosphocholine (16:0) | mitochondrial membrane | 2.3.1.23 | YPR140W [Yarrowia_lipolytica@Seq_1291] | 22345606
r_2709: MLCL (2-18:1, 3-16:1, 4-18:1):PC (1-16:1, 2-16:1) acyltransferase, mitochondrial membrane | monolysocardiolipin (2-18:1, 3-16:1, 4-18:1) + phosphatidylcholine (1-16:1, 2-16:1) <=> cardiolipin (1-16:1, 2-18:1, 3-16:1, 4-18:1) + 1-acylglycerophosphocholine (16:1) | mitochondrial membrane | 2.3.1.23 | YPR140W [Yarrowia_lipolytica@Seq_1291] | 22345606
r_2710: MLCL (2-18:1, 3-16:1, 4-18:1):PC (1-18:0, 2-16:1) acyltransferase, mitochondrial membrane | monolysocardiolipin (2-18:1, 3-16:1, 4-18:1) + phosphatidylcholine (1-18:0, 2-16:1) <=> cardiolipin (1-16:1, 2-18:1, 3-16:1, 4-18:1) + 1-acylglycerophosphocholine (18:0) | mitochondrial membrane | 2.3.1.23 | YPR140W [Yarrowia_lipolytica@Seq_1291] | 22345606
r_2711: MLCL (2-18:1, 3-16:1, 4-18:1):PC (1-18:1, 2-16:1) acyltransferase, mitochondrial membrane | monolysocardiolipin (2-18:1, 3-16:1, 4-18:1) + phosphatidylcholine (1-18:1, 2-16:1) <=> cardiolipin (1-16:1, 2-18:1, 3-16:1, 4-18:1) + 1-acylglycerophosphocholine (18:1) | mitochondrial membrane | 2.3.1.23 | YPR140W [Yarrowia_lipolytica@Seq_1291] | 22345606
r_2805: MLCL (1-16:1, 2-18:1, 4-18:1):PC (1-16:1, 2-16:1) acyltransferase, mitochondrial membrane | monolysocardiolipin (1-16:1, 2-18:1, 4-18:1) + phosphatidylcholine (1-16:1, 2-16:1) <=> cardiolipin (1-16:1, 2-18:1, 3-16:1, 4-18:1) + 1-acylglycerophosphocholine (16:1) | mitochondrial membrane | 2.3.1.23 | YPR140W [Yarrowia_lipolytica@Seq_1291] | 22345606
r_2806: MLCL (1-16:1, 2-18:1, 4-18:1):PC (1-18:0, 2-16:1) acyltransferase, mitochondrial membrane | monolysocardiolipin (1-16:1, 2-18:1, 4-18:1) + phosphatidylcholine (1-18:0, 2-16:1) <=> cardiolipin (1-16:1, 2-18:1, 3-16:1, 4-18:1) + 1-acylglycerophosphocholine (18:0) | mitochondrial membrane | 2.3.1.23 | YPR140W [Yarrowia_lipolytica@Seq_1291] | 22345606
r_2807: MLCL (1-16:1, 2-18:1, 4-18:1):PC (1-18:1, 2-16:1) acyltransferase, mitochondrial membrane | monolysocardiolipin (1-16:1, 2-18:1, 4-18:1) + phosphatidylcholine (1-18:1, 2-16:1) <=> cardiolipin (1-16:1, 2-18:1, 3-16:1, 4-18:1) + 1-acylglycerophosphocholine (18:1) | mitochondrial membrane | 2.3.1.23 | YPR140W [Yarrowia_lipolytica@Seq_1291] | 22345606
r_2691: MLCL (2-18:1, 3-18:0, 4-16:1):PC (1-18:1, 2-18:1) acyltransferase, mitochondrial membrane | monolysocardiolipin (2-18:1, 3-18:0, 4-16:1) + phosphatidylcholine (1-18:1, 2-18:1) <=> 1-acylglycerophosphocholine (18:1) + cardiolipin (1-18:1, 2-18:1, 3-18:0, 4-16:1) | mitochondrial membrane | 2.3.1.23 | YPR140W [Yarrowia_lipolytica@Seq_1291] | 22345606
r_2699: MLCL (2-18:1, 3-18:1, 4-16:1):PC (1-18:1, 2-18:1) acyltransferase, mitochondrial membrane | monolysocardiolipin (2-18:1, 3-18:1, 4-16:1) + phosphatidylcholine (1-18:1, 2-18:1) <=> 1-acylglycerophosphocholine (18:1) + cardiolipin (1-18:1, 2-18:1, 3-18:1, 4-16:1) | mitochondrial membrane | 2.3.1.23 | YPR140W [Yarrowia_lipolytica@Seq_1291] | 22345606
r_2703: MLCL (2-18:1, 3-16:0, 4-18:1):PC (1-18:1, 2-16:1) acyltransferase, mitochondrial membrane | monolysocardiolipin (2-18:1, 3-16:0, 4-18:1) + phosphatidylcholine (1-18:1, 2-16:1) <=> cardiolipin (1-16:1, 2-18:1, 3-16:0, 4-18:1) + 1-acylglycerophosphocholine (18:1) | mitochondrial membrane | 2.3.1.23 | YPR140W [Yarrowia_lipolytica@Seq_1291] | 22345606
r_2700: MLCL (2-18:1, 3-16:0, 4-18:1):PC (1-16:0, 2-16:1) acyltransferase, mitochondrial membrane | monolysocardiolipin (2-18:1, 3-16:0, 4-18:1) + phosphatidylcholine (1-16:0, 2-16:1) <=> cardiolipin (1-16:1, 2-18:1, 3-16:0, 4-18:1) + 1-acylglycerophosphocholine (16:0) | mitochondrial membrane | 2.3.1.23 | YPR140W [Yarrowia_lipolytica@Seq_1291] | 22345606
r_2702: MLCL (2-18:1, 3-16:0, 4-18:1):PC (1-18:0, 2-16:1) acyltransferase, mitochondrial membrane | monolysocardiolipin (2-18:1, 3-16:0, 4-18:1) + phosphatidylcholine (1-18:0, 2-16:1) <=> cardiolipin (1-16:1, 2-18:1, 3-16:0, 4-18:1) + 1-acylglycerophosphocholine (18:0) | mitochondrial membrane | 2.3.1.23 | YPR140W [Yarrowia_lipolytica@Seq_1291] | 22345606
r_2690: MLCL (2-18:1, 3-18:0, 4-16:1):PC (1-18:0, 2-18:1) acyltransferase, mitochondrial membrane | monolysocardiolipin (2-18:1, 3-18:0, 4-16:1) + phosphatidylcholine (1-18:0, 2-18:1) <=> 1-acylglycerophosphocholine (18:0) + cardiolipin (1-18:1, 2-18:1, 3-18:0, 4-16:1) | mitochondrial membrane | 2.3.1.23 | YPR140W [Yarrowia_lipolytica@Seq_1291] | 22345606
r_2698: MLCL (2-18:1, 3-18:1, 4-16:1):PC (1-18:0, 2-18:1) acyltransferase, mitochondrial membrane | monolysocardiolipin (2-18:1, 3-18:1, 4-16:1) + phosphatidylcholine (1-18:0, 2-18:1) <=> 1-acylglycerophosphocholine (18:0) + cardiolipin (1-18:1, 2-18:1, 3-18:1, 4-16:1) | mitochondrial membrane | 2.3.1.23 | YPR140W [Yarrowia_lipolytica@Seq_1291] | 22345606
r_2706: MLCL (2-18:1, 3-16:0, 4-18:1):PC (1-18:0, 2-18:1) acyltransferase, mitochondrial membrane | monolysocardiolipin (2-18:1, 3-16:0, 4-18:1) + phosphatidylcholine (1-18:0, 2-18:1) <=> 1-acylglycerophosphocholine (18:0) + cardiolipin (1-18:1, 2-18:1, 3-16:0, 4-18:1) | mitochondrial membrane | 2.3.1.23 | YPR140W [Yarrowia_lipolytica@Seq_1291] | 22345606
r_2714: MLCL (2-18:1, 3-16:1, 4-18:1):PC (1-18:0, 2-18:1) acyltransferase, mitochondrial membrane | monolysocardiolipin (2-18:1, 3-16:1, 4-18:1) + phosphatidylcholine (1-18:0, 2-18:1) <=> 1-acylglycerophosphocholine (18:0) + cardiolipin (1-18:1, 2-18:1, 3-16:1, 4-18:1) | mitochondrial membrane | 2.3.1.23 | YPR140W [Yarrowia_lipolytica@Seq_1291] | 22345606
r_2718: MLCL (1-16:0, 2-16:1, 4-16:1):PC (1-18:0, 2-16:1) acyltransferase, mitochondrial membrane | monolysocardiolipin (1-16:0, 2-16:1, 4-16:1) + phosphatidylcholine (1-18:0, 2-16:1) <=> cardiolipin (1-16:0, 2-16:1, 3-16:1, 4-16:1) + 1-acylglycerophosphocholine (18:0) | mitochondrial membrane | 2.3.1.23 | YPR140W [Yarrowia_lipolytica@Seq_1291] | 22345606
r_2585: CL (1-16:0, 2-16:1, 3-16:1, 4-16:1) phospholipase (1-position), mitochondrial membrane | H2O + cardiolipin (1-16:0, 2-16:1, 3-16:1, 4-16:1) => H+ + palmitate + monolysocardiolipin (2-16:1, 3-16:1, 4-16:1) | mitochondrial membrane | 3.5.1.- | YGR110W [Yarrowia_lipolytica@Seq_4622] | 22345606
r_2716: MLCL (1-16:0, 2-16:1, 4-16:1):PC (1-16:0, 2-16:1) acyltransferase, mitochondrial membrane | monolysocardiolipin (1-16:0, 2-16:1, 4-16:1) + phosphatidylcholine (1-16:0, 2-16:1) <=> cardiolipin (1-16:0, 2-16:1, 3-16:1, 4-16:1) + 1-acylglycerophosphocholine (16:0) | mitochondrial membrane | 2.3.1.23 | YPR140W [Yarrowia_lipolytica@Seq_1291] | 22345606
r_2717: MLCL (1-16:0, 2-16:1, 4-16:1):PC (1-16:1, 2-16:1) acyltransferase, mitochondrial membrane | monolysocardiolipin (1-16:0, 2-16:1, 4-16:1) + phosphatidylcholine (1-16:1, 2-16:1) <=> cardiolipin (1-16:0, 2-16:1, 3-16:1, 4-16:1) + 1-acylglycerophosphocholine (16:1) | mitochondrial membrane | 2.3.1.23 | YPR140W [Yarrowia_lipolytica@Seq_1291] | 22345606
r_2719: MLCL (1-16:0, 2-16:1, 4-16:1):PC (1-18:1, 2-16:1) acyltransferase, mitochondrial membrane | monolysocardiolipin (1-16:0, 2-16:1, 4-16:1) + phosphatidylcholine (1-18:1, 2-16:1) <=> cardiolipin (1-16:0, 2-16:1, 3-16:1, 4-16:1) + 1-acylglycerophosphocholine (18:1) | mitochondrial membrane | 2.3.1.23 | YPR140W [Yarrowia_lipolytica@Seq_1291] | 22345606
r_2707: MLCL (2-18:1, 3-16:0, 4-18:1):PC (1-18:1, 2-18:1) acyltransferase, mitochondrial membrane | monolysocardiolipin (2-18:1, 3-16:0, 4-18:1) + phosphatidylcholine (1-18:1, 2-18:1) <=> 1-acylglycerophosphocholine (18:1) + cardiolipin (1-18:1, 2-18:1, 3-16:0, 4-18:1) | mitochondrial membrane | 2.3.1.23 | YPR140W [Yarrowia_lipolytica@Seq_1291] | 22345606
r_2715: MLCL (2-18:1, 3-16:1, 4-18:1):PC (1-18:1, 2-18:1) acyltransferase, mitochondrial membrane | monolysocardiolipin (2-18:1, 3-16:1, 4-18:1) + phosphatidylcholine (1-18:1, 2-18:1) <=> 1-acylglycerophosphocholine (18:1) + cardiolipin (1-18:1, 2-18:1, 3-16:1, 4-18:1) | mitochondrial membrane | 2.3.1.23 | YPR140W [Yarrowia_lipolytica@Seq_1291] | 22345606
r_2723: MLCL (1-16:0, 2-16:1, 4-16:1):PC (1-18:1, 2-18:1) acyltransferase, mitochondrial membrane | monolysocardiolipin (1-16:0, 2-16:1, 4-16:1) + phosphatidylcholine (1-18:1, 2-18:1) <=> cardiolipin (1-16:0, 2-16:1, 3-18:1, 4-16:1) + 1-acylglycerophosphocholine (18:1) | mitochondrial membrane | 2.3.1.23 | YPR140W [Yarrowia_lipolytica@Seq_1291] | 22345606
r_2587: CL (1-16:0, 2-16:1, 3-18:1, 4-16:1) phospholipase (1-position), mitochondrial membrane | H2O + cardiolipin (1-16:0, 2-16:1, 3-18:1, 4-16:1) => H+ + palmitate + monolysocardiolipin (2-16:1, 3-18:1, 4-16:1) | mitochondrial membrane | 3.5.1.- | YGR110W [Yarrowia_lipolytica@Seq_4622] | 22345606
r_2720: MLCL (1-16:0, 2-16:1, 4-16:1):PC (1-16:0, 2-18:1) acyltransferase, mitochondrial membrane | monolysocardiolipin (1-16:0, 2-16:1, 4-16:1) + phosphatidylcholine (1-16:0, 2-18:1) <=> cardiolipin (1-16:0, 2-16:1, 3-18:1, 4-16:1) + 1-acylglycerophosphocholine (16:0) | mitochondrial membrane | 2.3.1.23 | YPR140W [Yarrowia_lipolytica@Seq_1291] | 22345606
r_2721: MLCL (1-16:0, 2-16:1, 4-16:1):PC (1-16:1, 2-18:1) acyltransferase, mitochondrial membrane | monolysocardiolipin (1-16:0, 2-16:1, 4-16:1) + phosphatidylcholine (1-16:1, 2-18:1) <=> cardiolipin (1-16:0, 2-16:1, 3-18:1, 4-16:1) + 1-acylglycerophosphocholine (16:1) | mitochondrial membrane | 2.3.1.23 | YPR140W [Yarrowia_lipolytica@Seq_1291] | 22345606
r_2722: MLCL (1-16:0, 2-16:1, 4-16:1):PC (1-18:0, 2-18:1) acyltransferase, mitochondrial membrane | monolysocardiolipin (1-16:0, 2-16:1, 4-16:1) + phosphatidylcholine (1-18:0, 2-18:1) <=> cardiolipin (1-16:0, 2-16:1, 3-18:1, 4-16:1) + 1-acylglycerophosphocholine (18:0) | mitochondrial membrane | 2.3.1.23 | YPR140W [Yarrowia_lipolytica@Seq_1291] | 22345606
r_2726: MLCL (1-16:0, 2-16:1, 4-18:1):PC (1-18:0, 2-16:1) acyltransferase, mitochondrial membrane | monolysocardiolipin (1-16:0, 2-16:1, 4-18:1) + phosphatidylcholine (1-18:0, 2-16:1) <=> cardiolipin (1-16:0, 2-16:1, 3-16:1, 4-18:1) + 1-acylglycerophosphocholine (18:0) | mitochondrial membrane | 2.3.1.23 | YPR140W [Yarrowia_lipolytica@Seq_1291] | 22345606
r_2589: CL (1-16:0, 2-16:1, 3-16:1, 4-18:1) phospholipase (1-position), mitochondrial membrane | H2O + cardiolipin (1-16:0, 2-16:1, 3-16:1, 4-18:1) => H+ + palmitate + monolysocardiolipin (2-16:1, 3-16:1, 4-18:1) | mitochondrial membrane | 3.5.1.- | YGR110W [Yarrowia_lipolytica@Seq_4622] | 22345606
r_2724: MLCL (1-16:0, 2-16:1, 4-18:1):PC (1-16:0, 2-16:1) acyltransferase, mitochondrial membrane | monolysocardiolipin (1-16:0, 2-16:1, 4-18:1) + phosphatidylcholine (1-16:0, 2-16:1) <=> cardiolipin (1-16:0, 2-16:1, 3-16:1, 4-18:1) + 1-acylglycerophosphocholine (16:0) | mitochondrial membrane | 2.3.1.23 | YPR140W [Yarrowia_lipolytica@Seq_1291] | 22345606
r_2725: MLCL (1-16:0, 2-16:1, 4-18:1):PC (1-16:1, 2-16:1) acyltransferase, mitochondrial membrane | monolysocardiolipin (1-16:0, 2-16:1, 4-18:1) + phosphatidylcholine (1-16:1, 2-16:1) <=> cardiolipin (1-16:0, 2-16:1, 3-16:1, 4-18:1) + 1-acylglycerophosphocholine (16:1) | mitochondrial membrane | 2.3.1.23 | YPR140W [Yarrowia_lipolytica@Seq_1291] | 22345606
r_2727: MLCL (1-16:0, 2-16:1, 4-18:1):PC (1-18:1, 2-16:1) acyltransferase, mitochondrial membrane | monolysocardiolipin (1-16:0, 2-16:1, 4-18:1) + phosphatidylcholine (1-18:1, 2-16:1) <=> cardiolipin (1-16:0, 2-16:1, 3-16:1, 4-18:1) + 1-acylglycerophosphocholine (18:1) | mitochondrial membrane | 2.3.1.23 | YPR140W [Yarrowia_lipolytica@Seq_1291] | 22345606
r_2731: MLCL (1-16:0, 2-16:1, 4-18:1):PC (1-18:1, 2-18:1) acyltransferase, mitochondrial membrane | monolysocardiolipin (1-16:0, 2-16:1, 4-18:1) + phosphatidylcholine (1-18:1, 2-18:1) <=> 1-acylglycerophosphocholine (18:1) + cardiolipin (1-16:0, 2-16:1, 3-18:1, 4-18:1) | mitochondrial membrane | 2.3.1.23 | YPR140W [Yarrowia_lipolytica@Seq_1291] | 22345606
r_2747: MLCL (1-16:1, 2-16:1, 4-18:1):PC (1-18:1, 2-18:1) acyltransferase, mitochondrial membrane | monolysocardiolipin (1-16:1, 2-16:1, 4-18:1) + phosphatidylcholine (1-18:1, 2-18:1) <=> 1-acylglycerophosphocholine (18:1) + cardiolipin (1-16:1, 2-16:1, 3-18:1, 4-18:1) | mitochondrial membrane | 2.3.1.23 | YPR140W [Yarrowia_lipolytica@Seq_1291] | 22345606
r_2751: MLCL (1-18:0, 2-16:1, 4-16:1):PC (1-18:1, 2-16:1) acyltransferase, mitochondrial membrane | monolysocardiolipin (1-18:0, 2-16:1, 4-16:1) + phosphatidylcholine (1-18:1, 2-16:1) <=> cardiolipin (1-18:0, 2-16:1, 3-16:1, 4-16:1) + 1-acylglycerophosphocholine (18:1) | mitochondrial membrane | 2.3.1.23 | YPR140W [Yarrowia_lipolytica@Seq_1291] | 22345606
r_2591: CL (1-18:0, 2-16:1, 3-16:1, 4-16:1) phospholipase (1-position), mitochondrial membrane | H2O + cardiolipin (1-18:0, 2-16:1, 3-16:1, 4-16:1) => H+ + monolysocardiolipin (2-16:1, 3-16:1, 4-16:1) + stearate | mitochondrial membrane | 3.5.1.- | YGR110W [Yarrowia_lipolytica@Seq_4622] | 22345606
r_2748: MLCL (1-18:0, 2-16:1, 4-16:1):PC (1-16:0, 2-16:1) acyltransferase, mitochondrial membrane | monolysocardiolipin (1-18:0, 2-16:1, 4-16:1) + phosphatidylcholine (1-16:0, 2-16:1) <=> cardiolipin (1-18:0, 2-16:1, 3-16:1, 4-16:1) + 1-acylglycerophosphocholine (16:0) | mitochondrial membrane | 2.3.1.23 | YPR140W [Yarrowia_lipolytica@Seq_1291] | 22345606
r_2749: MLCL (1-18:0, 2-16:1, 4-16:1):PC (1-16:1, 2-16:1) acyltransferase, mitochondrial membrane | monolysocardiolipin (1-18:0, 2-16:1, 4-16:1) + phosphatidylcholine (1-16:1, 2-16:1) <=> cardiolipin (1-18:0, 2-16:1, 3-16:1, 4-16:1) + 1-acylglycerophosphocholine (16:1) | mitochondrial membrane | 2.3.1.23 | YPR140W [Yarrowia_lipolytica@Seq_1291] | 22345606
r_2750: MLCL (1-18:0, 2-16:1, 4-16:1):PC (1-18:0, 2-16:1) acyltransferase, mitochondrial membrane | monolysocardiolipin (1-18:0, 2-16:1, 4-16:1) + phosphatidylcholine (1-18:0, 2-16:1) <=> cardiolipin (1-18:0, 2-16:1, 3-16:1, 4-16:1) + 1-acylglycerophosphocholine (18:0) | mitochondrial membrane | 2.3.1.23 | YPR140W [Yarrowia_lipolytica@Seq_1291] | 22345606
r_2730: MLCL (1-16:0, 2-16:1, 4-18:1):PC (1-18:0, 2-18:1) acyltransferase, mitochondrial membrane | monolysocardiolipin (1-16:0, 2-16:1, 4-18:1) + phosphatidylcholine (1-18:0, 2-18:1) <=> 1-acylglycerophosphocholine (18:0) + cardiolipin (1-16:0, 2-16:1, 3-18:1, 4-18:1) | mitochondrial membrane | 2.3.1.23 | YPR140W [Yarrowia_lipolytica@Seq_1291] | 22345606
r_2746: MLCL (1-16:1, 2-16:1, 4-18:1):PC (1-18:0, 2-18:1) acyltransferase, mitochondrial membrane | monolysocardiolipin (1-16:1, 2-16:1, 4-18:1) + phosphatidylcholine (1-18:0, 2-18:1) <=> 1-acylglycerophosphocholine (18:0) + cardiolipin (1-16:1, 2-16:1, 3-18:1, 4-18:1) | mitochondrial membrane | 2.3.1.23 | YPR140W [Yarrowia_lipolytica@Seq_1291] | 22345606
r_2754: MLCL (1-18:0, 2-16:1, 4-16:1):PC (1-18:0, 2-18:1) acyltransferase, mitochondrial membrane | monolysocardiolipin (1-18:0, 2-16:1, 4-16:1) + phosphatidylcholine (1-18:0, 2-18:1) <=> cardiolipin (1-18:0, 2-16:1, 3-18:1, 4-16:1) + 1-acylglycerophosphocholine (18:0) | mitochondrial membrane | 2.3.1.23 | YPR140W [Yarrowia_lipolytica@Seq_1291] | 22345606
r_2593: CL (1-18:0, 2-16:1, 3-18:1, 4-16:1) phospholipase (1-position), mitochondrial membrane | H2O + cardiolipin (1-18:0, 2-16:1, 3-18:1, 4-16:1) => H+ + monolysocardiolipin (2-16:1, 3-18:1, 4-16:1) + stearate | mitochondrial membrane | 3.5.1.- | YGR110W [Yarrowia_lipolytica@Seq_4622] | 22345606
r_2752: MLCL (1-18:0, 2-16:1, 4-16:1):PC (1-16:0, 2-18:1) acyltransferase, mitochondrial membrane | monolysocardiolipin (1-18:0, 2-16:1, 4-16:1) + phosphatidylcholine (1-16:0, 2-18:1) <=> cardiolipin (1-18:0, 2-16:1, 3-18:1, 4-16:1) + 1-acylglycerophosphocholine (16:0) | mitochondrial membrane | 2.3.1.23 | YPR140W [Yarrowia_lipolytica@Seq_1291] | 22345606
r_2753: MLCL (1-18:0, 2-16:1, 4-16:1):PC (1-16:1, 2-18:1) acyltransferase, mitochondrial membrane | monolysocardiolipin (1-18:0, 2-16:1, 4-16:1) + phosphatidylcholine (1-16:1, 2-18:1) <=> cardiolipin (1-18:0, 2-16:1, 3-18:1, 4-16:1) + 1-acylglycerophosphocholine (16:1) | mitochondrial membrane | 2.3.1.23 | YPR140W [Yarrowia_lipolytica@Seq_1291] | 22345606
r_2755: MLCL (1-18:0, 2-16:1, 4-16:1):PC (1-18:1, 2-18:1) acyltransferase, mitochondrial membrane | monolysocardiolipin (1-18:0, 2-16:1, 4-16:1) + phosphatidylcholine (1-18:1, 2-18:1) <=> cardiolipin (1-18:0, 2-16:1, 3-18:1, 4-16:1) + 1-acylglycerophosphocholine (18:1) | mitochondrial membrane | 2.3.1.23 | YPR140W [Yarrowia_lipolytica@Seq_1291] | 22345606
r_2759: MLCL (1-18:0, 2-16:1, 4-18:1):PC (1-18:1, 2-16:1) acyltransferase, mitochondrial membrane | monolysocardiolipin (1-18:0, 2-16:1, 4-18:1) + phosphatidylcholine (1-18:1, 2-16:1) <=> cardiolipin (1-18:0, 2-16:1, 3-16:1, 4-18:1) + 1-acylglycerophosphocholine (18:1) | mitochondrial membrane | 2.3.1.23 | YPR140W [Yarrowia_lipolytica@Seq_1291] | 22345606
r_2595: CL (1-18:0, 2-16:1, 3-16:1, 4-18:1) phospholipase (1-position), mitochondrial membrane | H2O + cardiolipin (1-18:0, 2-16:1, 3-16:1, 4-18:1) => H+ + monolysocardiolipin (2-16:1, 3-16:1, 4-18:1) + stearate | mitochondrial membrane | 3.5.1.- | YGR110W [Yarrowia_lipolytica@Seq_4622] | 22345606
r_2756: MLCL (1-18:0, 2-16:1, 4-18:1):PC (1-16:0, 2-16:1) acyltransferase, mitochondrial membrane | monolysocardiolipin (1-18:0, 2-16:1, 4-18:1) + phosphatidylcholine (1-16:0, 2-16:1) <=> cardiolipin (1-18:0, 2-16:1, 3-16:1, 4-18:1) + 1-acylglycerophosphocholine (16:0) | mitochondrial membrane | 2.3.1.23 | YPR140W [Yarrowia_lipolytica@Seq_1291] | 22345606
r_2757: MLCL (1-18:0, 2-16:1, 4-18:1):PC (1-16:1, 2-16:1) acyltransferase, mitochondrial membrane | monolysocardiolipin (1-18:0, 2-16:1, 4-18:1) + phosphatidylcholine (1-16:1, 2-16:1) <=> cardiolipin (1-18:0, 2-16:1, 3-16:1, 4-18:1) + 1-acylglycerophosphocholine (16:1) | mitochondrial membrane | 2.3.1.23 | YPR140W [Yarrowia_lipolytica@Seq_1291] | 22345606
r_2758: MLCL (1-18:0, 2-16:1, 4-18:1):PC (1-18:0, 2-16:1) acyltransferase, mitochondrial membrane | monolysocardiolipin (1-18:0, 2-16:1, 4-18:1) + phosphatidylcholine (1-18:0, 2-16:1) <=> cardiolipin (1-18:0, 2-16:1, 3-16:1, 4-18:1) + 1-acylglycerophosphocholine (18:0) | mitochondrial membrane | 2.3.1.23 | YPR140W [Yarrowia_lipolytica@Seq_1291] | 22345606
r_2762: MLCL (1-18:0, 2-16:1, 4-18:1):PC (1-18:0, 2-18:1) acyltransferase, mitochondrial membrane | monolysocardiolipin (1-18:0, 2-16:1, 4-18:1) + phosphatidylcholine (1-18:0, 2-18:1) <=> 1-acylglycerophosphocholine (18:0) + cardiolipin (1-18:0, 2-16:1, 3-18:1, 4-18:1) | mitochondrial membrane | 2.3.1.23 | YPR140W [Yarrowia_lipolytica@Seq_1291] | 22345606
r_2778: MLCL (1-18:1, 2-16:1, 4-18:1):PC (1-18:0, 2-18:1) acyltransferase, mitochondrial membrane | monolysocardiolipin (1-18:1, 2-16:1, 4-18:1) + phosphatidylcholine (1-18:0, 2-18:1) <=> 1-acylglycerophosphocholine (18:0) + cardiolipin (1-18:1, 2-16:1, 3-18:1, 4-18:1) | mitochondrial membrane | 2.3.1.23 | YPR140W [Yarrowia_lipolytica@Seq_1291] | 22345606
r_2782: MLCL (1-16:0, 2-18:1, 4-16:1):PC (1-18:0, 2-16:1) acyltransferase, mitochondrial membrane | monolysocardiolipin (1-16:0, 2-18:1, 4-16:1) + phosphatidylcholine (1-18:0, 2-16:1) <=> cardiolipin (1-16:0, 2-18:1, 3-16:1, 4-16:1) + 1-acylglycerophosphocholine (18:0) | mitochondrial membrane | 2.3.1.23 | YPR140W [Yarrowia_lipolytica@Seq_1291] | 22345606
r_2597: CL (1-16:0, 2-18:1, 3-16:1, 4-16:1) phospholipase (1-position), mitochondrial membrane | H2O + cardiolipin (1-16:0, 2-18:1, 3-16:1, 4-16:1) => H+ + palmitate + monolysocardiolipin (2-18:1, 3-16:1, 4-16:1) | mitochondrial membrane | 3.5.1.- | YGR110W [Yarrowia_lipolytica@Seq_4622] | 22345606
r_2680: MLCL (2-18:1, 3-16:1, 4-16:1):PC (1-16:0, 2-18:1) acyltransferase, mitochondrial membrane | monolysocardiolipin (2-18:1, 3-16:1, 4-16:1) + phosphatidylcholine (1-16:0, 2-18:1) <=> 1-acylglycerophosphocholine (16:0) + cardiolipin (1-18:1, 2-18:1, 3-16:1, 4-16:1) | mitochondrial membrane | 2.3.1.23 | YPR140W [Yarrowia_lipolytica@Seq_1291] | 22345606
r_2672: MLCL (2-18:1, 3-16:0, 4-16:1):PC (1-16:0, 2-18:1) acyltransferase, mitochondrial membrane | monolysocardiolipin (2-18:1, 3-16:0, 4-16:1) + phosphatidylcholine (1-16:0, 2-18:1) <=> 1-acylglycerophosphocholine (16:0) + cardiolipin (1-18:1, 2-18:1, 3-16:0, 4-16:1) | mitochondrial membrane | 2.3.1.23 | YPR140W [Yarrowia_lipolytica@Seq_1291] | 22345606
r_2688: MLCL (2-18:1, 3-18:0, 4-16:1):PC (1-16:0, 2-18:1) acyltransferase, mitochondrial membrane | monolysocardiolipin (2-18:1, 3-18:0, 4-16:1) + phosphatidylcholine (1-16:0, 2-18:1) <=> 1-acylglycerophosphocholine (16:0) + cardiolipin (1-18:1, 2-18:1, 3-18:0, 4-16:1) | mitochondrial membrane | 2.3.1.23 | YPR140W [Yarrowia_lipolytica@Seq_1291] | 22345606
r_2696: MLCL (2-18:1, 3-18:1, 4-16:1):PC (1-16:0, 2-18:1) acyltransferase, mitochondrial membrane | monolysocardiolipin (2-18:1, 3-18:1, 4-16:1) + phosphatidylcholine (1-16:0, 2-18:1) <=> 1-acylglycerophosphocholine (16:0) + cardiolipin (1-18:1, 2-18:1, 3-18:1, 4-16:1) | mitochondrial membrane | 2.3.1.23 | YPR140W [Yarrowia_lipolytica@Seq_1291] | 22345606
r_2704: MLCL (2-18:1, 3-16:0, 4-18:1):PC (1-16:0, 2-18:1) acyltransferase, mitochondrial membrane | monolysocardiolipin (2-18:1, 3-16:0, 4-18:1) + phosphatidylcholine (1-16:0, 2-18:1) <=> 1-acylglycerophosphocholine (16:0) + cardiolipin (1-18:1, 2-18:1, 3-16:0, 4-18:1) | mitochondrial membrane | 2.3.1.23 | YPR140W [Yarrowia_lipolytica@Seq_1291] | 22345606
r_2712: MLCL (2-18:1, 3-16:1, 4-18:1):PC (1-16:0, 2-18:1) acyltransferase, mitochondrial membrane | monolysocardiolipin (2-18:1, 3-16:1, 4-18:1) + phosphatidylcholine (1-16:0, 2-18:1) <=> 1-acylglycerophosphocholine (16:0) + cardiolipin (1-18:1, 2-18:1, 3-16:1, 4-18:1) | mitochondrial membrane | 2.3.1.23 | YPR140W [Yarrowia_lipolytica@Seq_1291] | 22345606
r_2728: MLCL (1-16:0, 2-16:1, 4-18:1):PC (1-16:0, 2-18:1) acyltransferase, mitochondrial membrane | monolysocardiolipin (1-16:0, 2-16:1, 4-18:1) + phosphatidylcholine (1-16:0, 2-18:1) <=> 1-acylglycerophosphocholine (16:0) + cardiolipin (1-16:0, 2-16:1, 3-18:1, 4-18:1) | mitochondrial membrane | 2.3.1.23 | YPR140W [Yarrowia_lipolytica@Seq_1291] | 22345606
r_2744: MLCL (1-16:1, 2-16:1, 4-18:1):PC (1-16:0, 2-18:1) acyltransferase, mitochondrial membrane | monolysocardiolipin (1-16:1, 2-16:1, 4-18:1) + phosphatidylcholine (1-16:0, 2-18:1) <=> 1-acylglycerophosphocholine (16:0) + cardiolipin (1-16:1, 2-16:1, 3-18:1, 4-18:1) | mitochondrial membrane | 2.3.1.23 | YPR140W [Yarrowia_lipolytica@Seq_1291] | 22345606
r_2760: MLCL (1-18:0, 2-16:1, 4-18:1):PC (1-16:0, 2-18:1) acyltransferase, mitochondrial membrane | monolysocardiolipin (1-18:0, 2-16:1, 4-18:1) + phosphatidylcholine (1-16:0, 2-18:1) <=> 1-acylglycerophosphocholine (16:0) + cardiolipin (1-18:0, 2-16:1, 3-18:1, 4-18:1) | mitochondrial membrane | 2.3.1.23 | YPR140W [Yarrowia_lipolytica@Seq_1291] | 22345606
r_2776: MLCL (1-18:1, 2-16:1, 4-18:1):PC (1-16:0, 2-18:1) acyltransferase, mitochondrial membrane | monolysocardiolipin (1-18:1, 2-16:1, 4-18:1) + phosphatidylcholine (1-16:0, 2-18:1) <=> 1-acylglycerophosphocholine (16:0) + cardiolipin (1-18:1, 2-16:1, 3-18:1, 4-18:1) | mitochondrial membrane | 2.3.1.23 | YPR140W [Yarrowia_lipolytica@Seq_1291] | 22345606
r_2780: MLCL (1-16:0, 2-18:1, 4-16:1):PC (1-16:0, 2-16:1) acyltransferase, mitochondrial membrane | monolysocardiolipin (1-16:0, 2-18:1, 4-16:1) + phosphatidylcholine (1-16:0, 2-16:1) <=> cardiolipin (1-16:0, 2-18:1, 3-16:1, 4-16:1) + 1-acylglycerophosphocholine (16:0) | mitochondrial membrane | 2.3.1.23 | YPR140W [Yarrowia_lipolytica@Seq_1291] | 22345606
r_2781: MLCL (1-16:0, 2-18:1, 4-16:1):PC (1-16:1, 2-16:1) acyltransferase, mitochondrial membrane | monolysocardiolipin (1-16:0, 2-18:1, 4-16:1) + phosphatidylcholine (1-16:1, 2-16:1) <=> cardiolipin (1-16:0, 2-18:1, 3-16:1, 4-16:1) + 1-acylglycerophosphocholine (16:1) | mitochondrial membrane | 2.3.1.23 | YPR140W [Yarrowia_lipolytica@Seq_1291] | 22345606
r_2783: MLCL (1-16:0, 2-18:1, 4-16:1):PC (1-18:1, 2-16:1) acyltransferase, mitochondrial membrane | monolysocardiolipin (1-16:0, 2-18:1, 4-16:1) + phosphatidylcholine (1-18:1, 2-16:1) <=> cardiolipin (1-16:0, 2-18:1, 3-16:1, 4-16:1) + 1-acylglycerophosphocholine (18:1) | mitochondrial membrane | 2.3.1.23 | YPR140W [Yarrowia_lipolytica@Seq_1291] | 22345606
r_2763: MLCL (1-18:0, 2-16:1, 4-18:1):PC (1-18:1, 2-18:1) acyltransferase, mitochondrial membrane | monolysocardiolipin (1-18:0, 2-16:1, 4-18:1) + phosphatidylcholine (1-18:1, 2-18:1) <=> 1-acylglycerophosphocholine (18:1) + cardiolipin (1-18:0, 2-16:1, 3-18:1, 4-18:1) | mitochondrial membrane | 2.3.1.23 | YPR140W [Yarrowia_lipolytica@Seq_1291] | 22345606
r_2779: MLCL (1-18:1, 2-16:1, 4-18:1):PC (1-18:1, 2-18:1) acyltransferase, mitochondrial membrane | monolysocardiolipin (1-18:1, 2-16:1, 4-18:1) + phosphatidylcholine (1-18:1, 2-18:1) <=> 1-acylglycerophosphocholine (18:1) + cardiolipin (1-18:1, 2-16:1, 3-18:1, 4-18:1) | mitochondrial membrane | 2.3.1.23 | YPR140W [Yarrowia_lipolytica@Seq_1291] | 22345606
r_2787: MLCL (1-16:0, 2-18:1, 4-16:1):PC (1-18:1, 2-18:1) acyltransferase, mitochondrial membrane | monolysocardiolipin (1-16:0, 2-18:1, 4-16:1) + phosphatidylcholine (1-18:1, 2-18:1) <=> cardiolipin (1-16:0, 2-18:1, 3-18:1, 4-16:1) + 1-acylglycerophosphocholine (18:1) | mitochondrial membrane | 2.3.1.23 | YPR140W [Yarrowia_lipolytica@Seq_1291] | 22345606
r_2599: CL (1-16:0, 2-18:1, 3-18:1, 4-16:1) phospholipase (1-position), mitochondrial membrane | H2O + cardiolipin (1-16:0, 2-18:1, 3-18:1, 4-16:1) => H+ + palmitate + monolysocardiolipin (2-18:1, 3-18:1, 4-16:1) | mitochondrial membrane | 3.5.1.- | YGR110W [Yarrowia_lipolytica@Seq_4622] | 22345606